Lactobacillus paracasei subsp. paracasei Lpp74 (Tjmoutinho/Lactobacillus): Methane metabolism
Organism: Lacticaseibacillus paracasei subsp. paracasei Lpp74
4 reactions and 7 genes.
The model file names no subsystems; reactions are grouped by the subsystem or pathway that their identifiers have in BiGG, VMH, KEGG or MetaCyc, so a group may be only a fragment of its pathway.

1. D-arabino-hex-3-ulose-6-phosphate isomerase, EC 5.3.1.27
   D-arabino-6-Phospho-hex-3-ulose ⇌ D-fructose-6-phosphate  (cytosol)
   Genes: 1256199_._3_._peg_._1793 or 1256199_._3_._peg_._892

2. ATP:D-fructose-6-phosphate 1-phosphotransferase, EC 2.7.1.11
   ATP + D-fructose-6-phosphate ⇌ ADP + H+ + D-fructose-1,6-bisphosphate  (cytosol)
   Genes: 1256199_._3_._peg_._2958

3. D-Fructose-1,6-bisphosphate 1-phosphohydrolase, EC 3.1.3.11
   H2O + D-fructose-1,6-bisphosphate → Phosphate + D-fructose-6-phosphate  (cytosol)
   Genes: 1256199_._3_._peg_._387 or 1256199_._3_._peg_._2374

4. D-fructose-1,6-bisphosphate D-glyceraldehyde-3-phosphate-lyase (glycerone-phosphate-forming), EC 4.1.2.13
   D-fructose-1,6-bisphosphate ⇌ Glycerone-phosphate + Glyceraldehyde3-phosphate  (cytosol)
   Genes: 1256199_._3_._peg_._478 or 1256199_._3_._peg_._939

Genes: 1256199_._3_._peg_._2958, 1256199_._3_._peg_._387, 1256199_._3_._peg_._2374, 1256199_._3_._peg_._478, 1256199_._3_._peg_._939, 1256199_._3_._peg_._1793, 1256199_._3_._peg_._892